One subsystem of ModelinRefCondition_uaagmda_c (bgoli/cbmpy-dev), a genome-scale metabolic model of an organism or community that the file does not name: 14 reactions.
The model file names no subsystems; reactions are grouped by the subsystem or pathway that their identifiers have in BiGG, VMH, KEGG or MetaCyc, so a group may be only a fragment of its pathway.

reaction | equation | compartment | EC | gene rule | PMID
3-isopropylmalate dehydrogenase reversible | NAD+ + 3-Carboxy-2-hydroxy-4-methylpentanoate -> H+ + NADH + 3-Carboxy-4-methyl-2-oxopentanoate | cytosol | 1.1.1.85 | - | -
2-Oxo-4-methyl-3-carboxypentanoate decarboxylation | H+ + 3-Carboxy-4-methyl-2-oxopentanoate -> CO2 + 4-Methyl-2-oxopentanoate | cytosol | 1.1.1.85 | - | -
leucine transaminase (irreversible) | L-Glutamate + 4-Methyl-2-oxopentanoate -> 2-Oxoglutarate + L-Leucine | cytosol | 2.6.1.42, 2.6.1.6, 2.6.1.67 | - | -
valine transaminase | 2-Oxoglutarate + L-Valine <-> L-Glutamate + 3-Methyl-2-oxobutanoate | cytosol | 2.6.1.42, 2.6.1.6 | - | -
2-isopropylmalate synthase | H2O + Acetyl-CoA + 3-Methyl-2-oxobutanoate -> H+ + CoA + 3-Carboxy-3-hydroxy-4-methylpentanoate | cytosol | 2.3.3.13 | - | -
2-isopropylmalate hydratase | H2O + 2-Isopropylmaleate <-> 3-Carboxy-3-hydroxy-4-methylpentanoate | cytosol | 4.2.1.33 | - | -
leucine transaminase | 2-Oxoglutarate + L-Leucine <-> L-Glutamate + 4-Methyl-2-oxopentanoate | cytosol | 2.6.1.42, 2.6.1.6, 2.6.1.67 | - | -
isoleucine transaminase | 2-Oxoglutarate + L-Isoleucine <-> L-Glutamate + (S)-3-Methyl-2-oxopentanoate | cytosol | 2.6.1.42 | - | -
Dihydroxy-acid dehydratase (2,3-dihydroxy-3-methylpentanoate) | (R)-2,3-Dihydroxy-3-methylpentanoate -> H2O + (S)-3-Methyl-2-oxopentanoate | cytosol | 4.2.1.9 | - | -
acetolactate synthase | H+ + 2 Pyruvate -> CO2 + (S)-2-Acetolactate | cytosol | 2.2.1.6 | - | -
L-threonine deaminase | L-Threonine -> Ammonium + 2-Oxobutanoate | cytosol | 4.3.1.19 | - | -
2-aceto-2-hydroxybutanoate synthase | H+ + Pyruvate + 2-Oxobutanoate -> CO2 + (S)-2-Aceto-2-hydroxybutanoate | cytosol | 2.2.1.6 | - | -
3-isopropylmalate dehydratase | 3-Carboxy-2-hydroxy-4-methylpentanoate <-> H2O + 2-Isopropylmaleate | cytosol | 4.2.1.33 | - | -
dihydroxy-acid dehydratase (2,3-dihydroxy-3-methylbutanoate) | (R)-2,3-Dihydroxy-3-methylbutanoate -> H2O + 3-Methyl-2-oxobutanoate | cytosol | 4.2.1.9 | - | -

Subsystem: Valine, leucine, and isoleucine metabolism